ecModel_batch (SysBioChalmers/EnzymeConstrained_humanModels): Purine metabolism (part 2 of 2)
Organism: Homo sapiens
408 reactions and 84 genes.

reaction | equation | compartment | EC | gene rule | PMID
HMR_4487No1: (No1) | 2.7503e-06 prot_Q2TB90 [extracellular] + pmet_HMR_4487 [cytosol] -> dADP [cytosol] + glucose-6-phosphate [cytosol] | several | - | HKDC1 | -
arm_HMR_4421: (arm) | dADP + PEP -> pmet_HMR_4421 | cytosol | - | PKM or PKLR | -
HMR_4421No1: (No1) | 2.3501e-07 prot_P14618 [extracellular] + pmet_HMR_4421 [cytosol] -> dATP [cytosol] + pyruvate [cytosol] | several | - | PKM | -
arm_HMR_4489: (arm) | dATP + fructose -> pmet_HMR_4489 | cytosol | - | HKDC1 or HK2 | -
HMR_4489No1: (No1) | 2.7503e-06 prot_Q2TB90 [extracellular] + pmet_HMR_4489 [cytosol] -> dADP [cytosol] + fructose-6-phosphate [cytosol] | several | - | HKDC1 | -
arm_HMR_4480: (arm) | ADP + dADP -> pmet_HMR_4480 | cytosol | - | AK2 or ACADVL or AK6 or ACOX3 or AK1 or ACADM or AK3 or ACAD8 or AK9 or AK4 or ACAD9 | -
HMR_4480No1: (No1) | 3.5476e-07 prot_P54819 [extracellular] + pmet_HMR_4480 [cytosol] -> ATP [cytosol] + dAMP [cytosol] | several | - | AK2 | -
arm_HMR_4632: (arm) | dAMP + H2O -> pmet_HMR_4632 | cytosol | - | NT5C2 or NT5C3A or NT5C or NT5E or NT5C3B or RBAK | -
HMR_4632No1: (No1) | 9.6117e-07 prot_P49902 [extracellular] + pmet_HMR_4632 [cytosol] -> deoxyadenosine [cytosol] + Pi [cytosol] | several | - | NT5C2 | -
HMR_4632No2: (No2) | 9.6117e-07 prot_Q9H0P0 [extracellular] + pmet_HMR_4632 [cytosol] -> deoxyadenosine [cytosol] + Pi [cytosol] | several | - | NT5C3A | -
HMR_4632No3: (No3) | 2.8607e-07 prot_Q8TCD5 [extracellular] + pmet_HMR_4632 [cytosol] -> deoxyadenosine [cytosol] + Pi [cytosol] | several | - | NT5C | -
HMR_4632No4: (No4) | 9.6117e-07 prot_P21589 [extracellular] + pmet_HMR_4632 [cytosol] -> deoxyadenosine [cytosol] + Pi [cytosol] | several | - | NT5E | -
HMR_4632No5: (No5) | 9.6117e-07 prot_Q969T7 [extracellular] + pmet_HMR_4632 [cytosol] -> deoxyadenosine [cytosol] + Pi [cytosol] | several | - | NT5C3B | -
HMR_4632No6: (No6) | 2.8607e-07 prot_Q9NYW8 [extracellular] + pmet_HMR_4632 [cytosol] -> deoxyadenosine [cytosol] + Pi [cytosol] | several | - | RBAK | -
arm_HMR_4480_REV: (reversible) (arm) | ATP + dAMP -> pmet_HMR_4480_REV | cytosol | - | AK2 or ACADVL or AK6 or ACOX3 or AK1 or ACADM or AK3 or ACAD8 or AK9 or AK4 or ACAD9 | -
HMR_4480_REVNo1: (reversible) (No1) | 3.1584e-07 prot_P54819 [extracellular] + pmet_HMR_4480_REV [cytosol] -> ADP [cytosol] + dADP [cytosol] | several | - | AK2 | -
arm_HMR_4044_REV: (reversible) (arm) | ATP + dADP -> pmet_HMR_4044_REV | cytosol | - | NME1-NME2 or NME3 or NME4 or NME7 or NME6 or NME1 or NME2 | -
HMR_4044_REVNo1: (reversible) (No1) | 1.0522e-06 prot_Q13232 [extracellular] + pmet_HMR_4044_REV [cytosol] -> ADP [cytosol] + dATP [cytosol] | several | - | NME3 | -
arm_HMR_4493: (arm) | dATP + mannose -> pmet_HMR_4493 | cytosol | - | HKDC1 or HK2 | -
HMR_4493No1: (No1) | 2.7503e-06 prot_Q2TB90 [extracellular] + pmet_HMR_4493 [cytosol] -> dADP [cytosol] + mannose-6-phosphate [cytosol] | several | - | HKDC1 | -
HMR_4493No2: (No2) | 2.7503e-06 prot_P52789 [extracellular] + pmet_HMR_4493 [cytosol] -> dADP [cytosol] + mannose-6-phosphate [cytosol] | several | - | HK2 | -
arm_HMR_4496: (arm) | dATP + glucosamine -> pmet_HMR_4496 | cytosol | - | HKDC1 or HK2 | -
HMR_4496No1: (No1) | 2.7503e-06 prot_Q2TB90 [extracellular] + pmet_HMR_4496 [cytosol] -> dADP [cytosol] + glucosamine-6-phosphate [cytosol] | several | - | HKDC1 | -
HMR_4496No2: (No2) | 2.7503e-06 prot_P52789 [extracellular] + pmet_HMR_4496 [cytosol] -> dADP [cytosol] + glucosamine-6-phosphate [cytosol] | several | - | HK2 | -
arm_HMR_4044: (arm) | ADP + dATP -> pmet_HMR_4044 | cytosol | - | NME1-NME2 or NME3 or NME4 or NME7 or NME6 or NME1 or NME2 | -
HMR_4044No1: (No1) | 1.9841e-07 prot_Q13232 [extracellular] + pmet_HMR_4044 [cytosol] -> ATP [cytosol] + dADP [cytosol] | several | - | NME3 | -
HMR_4044No2: (No2) | 1.9841e-07 prot_O00746 [extracellular] + pmet_HMR_4044 [cytosol] -> ATP [cytosol] + dADP [cytosol] | several | - | NME4 | -
HMR_4044No3: (No3) | 1.9841e-07 prot_Q9Y5B8 [extracellular] + pmet_HMR_4044 [cytosol] -> ATP [cytosol] + dADP [cytosol] | several | - | NME7 | -
HMR_4044No4: (No4) | 1.9841e-07 prot_O75414 [extracellular] + pmet_HMR_4044 [cytosol] -> ATP [cytosol] + dADP [cytosol] | several | - | NME6 | -
HMR_4044No5: (No5) | 1.9841e-07 prot_P15531 [extracellular] + pmet_HMR_4044 [cytosol] -> ATP [cytosol] + dADP [cytosol] | several | - | NME1 | -
HMR_4044No6: (No6) | 1.9841e-07 prot_P22392 [extracellular] + pmet_HMR_4044 [cytosol] -> ATP [cytosol] + dADP [cytosol] | several | - | NME2 | -
HMR_4044_REVNo2: (reversible) (No2) | 1.0522e-06 prot_O00746 [extracellular] + pmet_HMR_4044_REV [cytosol] -> ADP [cytosol] + dATP [cytosol] | several | - | NME4 | -
HMR_4044_REVNo3: (reversible) (No3) | 1.0522e-06 prot_Q9Y5B8 [extracellular] + pmet_HMR_4044_REV [cytosol] -> ADP [cytosol] + dATP [cytosol] | several | - | NME7 | -
HMR_4044_REVNo4: (reversible) (No4) | 1.0522e-06 prot_O75414 [extracellular] + pmet_HMR_4044_REV [cytosol] -> ADP [cytosol] + dATP [cytosol] | several | - | NME6 | -
HMR_4044_REVNo5: (reversible) (No5) | 1.0522e-06 prot_P15531 [extracellular] + pmet_HMR_4044_REV [cytosol] -> ADP [cytosol] + dATP [cytosol] | several | - | NME1 | -
HMR_4044_REVNo6: (reversible) (No6) | 1.0522e-06 prot_P22392 [extracellular] + pmet_HMR_4044_REV [cytosol] -> ADP [cytosol] + dATP [cytosol] | several | - | NME2 | -
HMR_4480_REVNo2: (reversible) (No2) | 6.825e-06 prot_P49748 [extracellular] + pmet_HMR_4480_REV [cytosol] -> ADP [cytosol] + dADP [cytosol] | several | - | ACADVL | -
HMR_4480_REVNo3: (reversible) (No3) | 3.1584e-07 prot_Q9Y3D8 [extracellular] + pmet_HMR_4480_REV [cytosol] -> ADP [cytosol] + dADP [cytosol] | several | - | AK6 | -
HMR_4480_REVNo4: (reversible) (No4) | 12.8601 prot_O15254 [extracellular] + pmet_HMR_4480_REV [cytosol] -> ADP [cytosol] + dADP [cytosol] | several | - | ACOX3 | -
HMR_4480_REVNo5: (reversible) (No5) | 3.1584e-07 prot_P00568 [extracellular] + pmet_HMR_4480_REV [cytosol] -> ADP [cytosol] + dADP [cytosol] | several | - | AK1 | -
HMR_4480_REVNo6: (reversible) (No6) | 1.4468e-05 prot_P11310 [extracellular] + pmet_HMR_4480_REV [cytosol] -> ADP [cytosol] + dADP [cytosol] | several | - | ACADM | -
HMR_4480_REVNo7: (reversible) (No7) | 2.3742e-06 prot_Q9UIJ7 [extracellular] + pmet_HMR_4480_REV [cytosol] -> ADP [cytosol] + dADP [cytosol] | several | - | AK3 | -
HMR_4480_REVNo8: (reversible) (No8) | 2.8637e-08 prot_Q9UKU7 [extracellular] + pmet_HMR_4480_REV [cytosol] -> ADP [cytosol] + dADP [cytosol] | several | - | ACAD8 | -
HMR_4480_REVNo9: (reversible) (No9) | 5.5556e-07 prot_Q5TCS8 [extracellular] + pmet_HMR_4480_REV [cytosol] -> ADP [cytosol] + dADP [cytosol] | several | - | AK9 | -
HMR_4480_REVNo10: (reversible) (No10) | 1.0522e-06 prot_P27144 [extracellular] + pmet_HMR_4480_REV [cytosol] -> ADP [cytosol] + dADP [cytosol] | several | - | AK4 | -
HMR_4480_REVNo11: (reversible) (No11) | 2.8637e-08 prot_Q9H845 [extracellular] + pmet_HMR_4480_REV [cytosol] -> ADP [cytosol] + dADP [cytosol] | several | - | ACAD9 | -
HMR_4480No2: (No2) | pmet_HMR_4480 [cytosol] + 6.825e-06 prot_P49748 [extracellular] -> ATP [cytosol] + dAMP [cytosol] | several | - | ACADVL | -
HMR_4480No3: (No3) | 3.5476e-07 prot_Q9Y3D8 [extracellular] + pmet_HMR_4480 [cytosol] -> ATP [cytosol] + dAMP [cytosol] | several | - | AK6 | -
HMR_4480No4: (No4) | pmet_HMR_4480 [cytosol] + 12.8601 prot_O15254 [extracellular] -> ATP [cytosol] + dAMP [cytosol] | several | - | ACOX3 | -
HMR_4480No5: (No5) | 3.5476e-07 prot_P00568 [extracellular] + pmet_HMR_4480 [cytosol] -> ATP [cytosol] + dAMP [cytosol] | several | - | AK1 | -
HMR_4480No6: (No6) | 1.4468e-05 prot_P11310 [extracellular] + pmet_HMR_4480 [cytosol] -> ATP [cytosol] + dAMP [cytosol] | several | - | ACADM | -
HMR_4480No7: (No7) | 2.3742e-06 prot_Q9UIJ7 [extracellular] + pmet_HMR_4480 [cytosol] -> ATP [cytosol] + dAMP [cytosol] | several | - | AK3 | -
HMR_4480No8: (No8) | 2.8637e-08 prot_Q9UKU7 [extracellular] + pmet_HMR_4480 [cytosol] -> ATP [cytosol] + dAMP [cytosol] | several | - | ACAD8 | -
HMR_4480No9: (No9) | 5.5556e-07 prot_Q5TCS8 [extracellular] + pmet_HMR_4480 [cytosol] -> ATP [cytosol] + dAMP [cytosol] | several | - | AK9 | -
HMR_4480No10: (No10) | 1.9841e-07 prot_P27144 [extracellular] + pmet_HMR_4480 [cytosol] -> ATP [cytosol] + dAMP [cytosol] | several | - | AK4 | -
HMR_4480No11: (No11) | 2.8637e-08 prot_Q9H845 [extracellular] + pmet_HMR_4480 [cytosol] -> ATP [cytosol] + dAMP [cytosol] | several | - | ACAD9 | -
HMR_4489No2: (No2) | 2.7503e-06 prot_P52789 [extracellular] + pmet_HMR_4489 [cytosol] -> dADP [cytosol] + fructose-6-phosphate [cytosol] | several | - | HK2 | -
HMR_4421No2: (No2) | 2.3501e-07 prot_P30613 [extracellular] + pmet_HMR_4421 [cytosol] -> dATP [cytosol] + pyruvate [cytosol] | several | - | PKLR | -
HMR_4487No2: (No2) | 2.7503e-06 prot_P52789 [extracellular] + pmet_HMR_4487 [cytosol] -> dADP [cytosol] + glucose-6-phosphate [cytosol] | several | - | HK2 | -
HMR_4611No2: (No2) | pmet_HMR_4611 [cytosol] + 0.00095785 prot_P10599 [extracellular] -> dATP [cytosol] + H2O [cytosol] + oxidized thioredoxin [cytosol] | several | - | TXN | -
HMR_4611No3: (No3) | pmet_HMR_4611 [cytosol] + 0.00095785 prot_P23921 [extracellular] -> dATP [cytosol] + H2O [cytosol] + oxidized thioredoxin [cytosol] | several | - | RRM1 | -
HMR_4611No4: (No4) | pmet_HMR_4611 [cytosol] + 0.00095785 prot_P31350 [extracellular] -> dATP [cytosol] + H2O [cytosol] + oxidized thioredoxin [cytosol] | several | - | RRM2 | -
arm_HMR_4612: (arm) | ADP + thioredoxin -> pmet_HMR_4612 | cytosol | - | RRM2B or TXN or RRM1 or RRM2 | -
HMR_4612No1: (No1) | 0.00095785 prot_Q7LG56 [extracellular] + pmet_HMR_4612 [cytosol] -> dADP [cytosol] + H2O [cytosol] + oxidized thioredoxin [cytosol] | several | - | RRM2B | -
HMR_4612No2: (No2) | 0.00095785 prot_P10599 [extracellular] + pmet_HMR_4612 [cytosol] -> dADP [cytosol] + H2O [cytosol] + oxidized thioredoxin [cytosol] | several | - | TXN | -
HMR_4612No3: (No3) | 0.00095785 prot_P23921 [extracellular] + pmet_HMR_4612 [cytosol] -> dADP [cytosol] + H2O [cytosol] + oxidized thioredoxin [cytosol] | several | - | RRM1 | -
HMR_4612No4: (No4) | 0.00095785 prot_P31350 [extracellular] + pmet_HMR_4612 [cytosol] -> dADP [cytosol] + H2O [cytosol] + oxidized thioredoxin [cytosol] | several | - | RRM2 | -
arm_HMR_4614: (arm) | GTP + thioredoxin -> pmet_HMR_4614 | cytosol | - | RRM2B or TXN or RRM1 or RRM2 | -
HMR_4614No1: (No1) | 0.00095785 prot_Q7LG56 [extracellular] + pmet_HMR_4614 [cytosol] -> dGTP [cytosol] + H2O [cytosol] + oxidized thioredoxin [cytosol] | several | - | RRM2B | -
HMR_4614No2: (No2) | 0.00095785 prot_P10599 [extracellular] + pmet_HMR_4614 [cytosol] -> dGTP [cytosol] + H2O [cytosol] + oxidized thioredoxin [cytosol] | several | - | TXN | -
HMR_4614No3: (No3) | 0.00095785 prot_P23921 [extracellular] + pmet_HMR_4614 [cytosol] -> dGTP [cytosol] + H2O [cytosol] + oxidized thioredoxin [cytosol] | several | - | RRM1 | -
HMR_4614No4: (No4) | 0.00095785 prot_P31350 [extracellular] + pmet_HMR_4614 [cytosol] -> dGTP [cytosol] + H2O [cytosol] + oxidized thioredoxin [cytosol] | several | - | RRM2 | -
arm_HMR_4615: (arm) | GDP + thioredoxin -> pmet_HMR_4615 | cytosol | - | RRM2B or TXN or RRM1 or RRM2 | -
HMR_4615No1: (No1) | 0.00095785 prot_Q7LG56 [extracellular] + pmet_HMR_4615 [cytosol] -> dGDP [cytosol] + H2O [cytosol] + oxidized thioredoxin [cytosol] | several | - | RRM2B | -
HMR_4615No2: (No2) | 0.00095785 prot_P10599 [extracellular] + pmet_HMR_4615 [cytosol] -> dGDP [cytosol] + H2O [cytosol] + oxidized thioredoxin [cytosol] | several | - | TXN | -
HMR_4615No3: (No3) | 0.00095785 prot_P23921 [extracellular] + pmet_HMR_4615 [cytosol] -> dGDP [cytosol] + H2O [cytosol] + oxidized thioredoxin [cytosol] | several | - | RRM1 | -
HMR_4615No4: (No4) | 0.00095785 prot_P31350 [extracellular] + pmet_HMR_4615 [cytosol] -> dGDP [cytosol] + H2O [cytosol] + oxidized thioredoxin [cytosol] | several | - | RRM2 | -
arm_HMR_4617: (arm) | CTP + thioredoxin -> pmet_HMR_4617 | cytosol | - | RRM2B or TXN or RRM1 or RRM2 | -
HMR_4617No1: (No1) | 0.00095785 prot_Q7LG56 [extracellular] + pmet_HMR_4617 [cytosol] -> dCTP [cytosol] + H2O [cytosol] + oxidized thioredoxin [cytosol] | several | - | RRM2B | -
HMR_4617No2: (No2) | 0.00095785 prot_P10599 [extracellular] + pmet_HMR_4617 [cytosol] -> dCTP [cytosol] + H2O [cytosol] + oxidized thioredoxin [cytosol] | several | - | TXN | -
HMR_4617No3: (No3) | 0.00095785 prot_P23921 [extracellular] + pmet_HMR_4617 [cytosol] -> dCTP [cytosol] + H2O [cytosol] + oxidized thioredoxin [cytosol] | several | - | RRM1 | -
HMR_4617No4: (No4) | 0.00095785 prot_P31350 [extracellular] + pmet_HMR_4617 [cytosol] -> dCTP [cytosol] + H2O [cytosol] + oxidized thioredoxin [cytosol] | several | - | RRM2 | -
arm_HMR_4618: (arm) | thioredoxin + UTP -> pmet_HMR_4618 | cytosol | - | RRM2B or TXN or RRM1 or RRM2 | -
HMR_4618No1: (No1) | 0.00095785 prot_Q7LG56 [extracellular] + pmet_HMR_4618 [cytosol] -> dUTP [cytosol] + H2O [cytosol] + oxidized thioredoxin [cytosol] | several | - | RRM2B | -
HMR_4618No2: (No2) | 0.00095785 prot_P10599 [extracellular] + pmet_HMR_4618 [cytosol] -> dUTP [cytosol] + H2O [cytosol] + oxidized thioredoxin [cytosol] | several | - | TXN | -
HMR_4618No3: (No3) | 0.00095785 prot_P23921 [extracellular] + pmet_HMR_4618 [cytosol] -> dUTP [cytosol] + H2O [cytosol] + oxidized thioredoxin [cytosol] | several | - | RRM1 | -
HMR_4618No4: (No4) | 0.00095785 prot_P31350 [extracellular] + pmet_HMR_4618 [cytosol] -> dUTP [cytosol] + H2O [cytosol] + oxidized thioredoxin [cytosol] | several | - | RRM2 | -
arm_HMR_4619: (arm) | CDP + thioredoxin -> pmet_HMR_4619 | cytosol | - | RRM2B or TXN or RRM1 or RRM2 | -
HMR_4619No1: (No1) | 0.00095785 prot_Q7LG56 [extracellular] + pmet_HMR_4619 [cytosol] -> dCDP [cytosol] + H2O [cytosol] + oxidized thioredoxin [cytosol] | several | - | RRM2B | -
HMR_4619No2: (No2) | 0.00095785 prot_P10599 [extracellular] + pmet_HMR_4619 [cytosol] -> dCDP [cytosol] + H2O [cytosol] + oxidized thioredoxin [cytosol] | several | - | TXN | -
HMR_4619No3: (No3) | 0.00095785 prot_P23921 [extracellular] + pmet_HMR_4619 [cytosol] -> dCDP [cytosol] + H2O [cytosol] + oxidized thioredoxin [cytosol] | several | - | RRM1 | -
HMR_4619No4: (No4) | 0.00095785 prot_P31350 [extracellular] + pmet_HMR_4619 [cytosol] -> dCDP [cytosol] + H2O [cytosol] + oxidized thioredoxin [cytosol] | several | - | RRM2 | -
arm_HMR_4621: (arm) | thioredoxin + UDP -> pmet_HMR_4621 | cytosol | - | RRM2B or TXN or RRM1 or RRM2 | -
HMR_4621No1: (No1) | 0.00095785 prot_Q7LG56 [extracellular] + pmet_HMR_4621 [cytosol] -> dUDP [cytosol] + H2O [cytosol] + oxidized thioredoxin [cytosol] | several | - | RRM2B | -
HMR_4621No2: (No2) | 0.00095785 prot_P10599 [extracellular] + pmet_HMR_4621 [cytosol] -> dUDP [cytosol] + H2O [cytosol] + oxidized thioredoxin [cytosol] | several | - | TXN | -
HMR_4621No3: (No3) | 0.00095785 prot_P23921 [extracellular] + pmet_HMR_4621 [cytosol] -> dUDP [cytosol] + H2O [cytosol] + oxidized thioredoxin [cytosol] | several | - | RRM1 | -
HMR_4621No4: (No4) | 0.00095785 prot_P31350 [extracellular] + pmet_HMR_4621 [cytosol] -> dUDP [cytosol] + H2O [cytosol] + oxidized thioredoxin [cytosol] | several | - | RRM2 | -
HMR_4808No1: (No1) | ATP [cytosol] + glutamine [cytosol] + H2O [cytosol] + N-formyl-GAR [cytosol] + 0.0055556 prot_O15067 [extracellular] -> 5-phosphoribosylformylglycinamidine [cytosol] + ADP [cytosol] + glutamate [cytosol] + Pi [cytosol] | several | - | PFAS | -
HMR_4802No1: (No1) | 5-phosphoribosylformylglycinamidine [cytosol] + ATP [cytosol] + 3.7037e-05 prot_P22102 [extracellular] -> ADP [cytosol] + AIR [cytosol] + Pi [cytosol] | several | - | GART | -
HMR_4804_REVNo1: (reversible) (No1) | AIR [cytosol] + CO2 [cytosol] + 3.6075e-06 prot_P22234 [extracellular] -> 5-phosphoribosyl-4-carboxy-5-aminoimidazole [cytosol] | several | - | PAICS | -
HMR_4804No1: (No1) | 5-phosphoribosyl-4-carboxy-5-aminoimidazole [cytosol] + 6.9444e-06 prot_P22234 [extracellular] -> AIR [cytosol] + CO2 [cytosol] | several | - | PAICS | -
HMR_4810No1: (No1) | 5-phosphoribosyl-4-carboxy-5-aminoimidazole [cytosol] + aspartate [cytosol] + ATP [cytosol] + 6.9444e-06 prot_P22234 [extracellular] -> ADP [cytosol] + Pi [cytosol] + SAICAR [cytosol] | several | - | PAICS | -
arm_HMR_5301: (arm) | GTP + uridine -> pmet_HMR_5301 | cytosol | - | UCK1 or UCK2 or UCKL1 | -
HMR_5301No1: (No1) | pmet_HMR_5301 [cytosol] + 8.6806e-05 prot_Q9HA47 [extracellular] -> GDP [cytosol] + UMP [cytosol] | several | - | UCK1 | -
HMR_5301No2: (No2) | pmet_HMR_5301 [cytosol] + 8.6806e-05 prot_Q9BZX2 [extracellular] -> GDP [cytosol] + UMP [cytosol] | several | - | UCK2 | -
HMR_5301No3: (No3) | pmet_HMR_5301 [cytosol] + 8.6806e-05 prot_Q9NWZ5 [extracellular] -> GDP [cytosol] + UMP [cytosol] | several | - | UCKL1 | -
arm_HMR_7144: (arm) | ADP-ribose + H2O -> pmet_HMR_7144 | cytosol | - | NUDT5 or ADPRM or NUDT9 | -
HMR_7144No1: (No1) | pmet_HMR_7144 [cytosol] + 7.9365e-06 prot_Q9UKK9 [extracellular] -> AMP [cytosol] + ribose-5-phosphate [cytosol] | several | - | NUDT5 | -
HMR_7144No2: (No2) | pmet_HMR_7144 [cytosol] + 7.9365e-06 prot_Q3LIE5 [extracellular] -> AMP [cytosol] + ribose-5-phosphate [cytosol] | several | - | ADPRM | -
HMR_7144No3: (No3) | pmet_HMR_7144 [cytosol] + 7.9365e-06 prot_Q9BW91 [extracellular] -> AMP [cytosol] + ribose-5-phosphate [cytosol] | several | - | NUDT9 | -
arm_HMR_4016: (arm) | ADP + GTP -> pmet_HMR_4016 | cytosol | - | NME1-NME2 or NME3 or NME4 or NME7 or NME6 or NME1 or NME2 | -
HMR_4016No1: (No1) | pmet_HMR_4016 [cytosol] + 5.623e-06 prot_Q13232 [extracellular] -> ATP [cytosol] + GDP [cytosol] | several | - | NME3 | -
HMR_4016No2: (No2) | pmet_HMR_4016 [cytosol] + 5.623e-06 prot_O00746 [extracellular] -> ATP [cytosol] + GDP [cytosol] | several | - | NME4 | -
HMR_4016No3: (No3) | pmet_HMR_4016 [cytosol] + 5.623e-06 prot_Q9Y5B8 [extracellular] -> ATP [cytosol] + GDP [cytosol] | several | - | NME7 | -
HMR_4016No4: (No4) | pmet_HMR_4016 [cytosol] + 5.623e-06 prot_O75414 [extracellular] -> ATP [cytosol] + GDP [cytosol] | several | - | NME6 | -
HMR_4016No5: (No5) | pmet_HMR_4016 [cytosol] + 5.623e-06 prot_P15531 [extracellular] -> ATP [cytosol] + GDP [cytosol] | several | - | NME1 | -
HMR_4016No6: (No6) | pmet_HMR_4016 [cytosol] + 5.623e-06 prot_P22392 [extracellular] -> ATP [cytosol] + GDP [cytosol] | several | - | NME2 | -
arm_HMR_4018: (arm) | ADP + GTP -> pmet_HMR_4018 | mitochondria | - | NME1-NME2 or NME3 or NME4 or NME7 or NME6 or NME1 or NME2 | -
HMR_4018No1: (No1) | 5.623e-06 prot_Q13232 [extracellular] + pmet_HMR_4018 [mitochondria] -> ATP [mitochondria] + GDP [mitochondria] | several | - | NME3 | -
HMR_4018No2: (No2) | 5.623e-06 prot_O00746 [extracellular] + pmet_HMR_4018 [mitochondria] -> ATP [mitochondria] + GDP [mitochondria] | several | - | NME4 | -
HMR_4018No3: (No3) | 5.623e-06 prot_Q9Y5B8 [extracellular] + pmet_HMR_4018 [mitochondria] -> ATP [mitochondria] + GDP [mitochondria] | several | - | NME7 | -
HMR_4018No4: (No4) | 5.623e-06 prot_O75414 [extracellular] + pmet_HMR_4018 [mitochondria] -> ATP [mitochondria] + GDP [mitochondria] | several | - | NME6 | -
HMR_4018No5: (No5) | 5.623e-06 prot_P15531 [extracellular] + pmet_HMR_4018 [mitochondria] -> ATP [mitochondria] + GDP [mitochondria] | several | - | NME1 | -
HMR_4018No6: (No6) | 5.623e-06 prot_P22392 [extracellular] + pmet_HMR_4018 [mitochondria] -> ATP [mitochondria] + GDP [mitochondria] | several | - | NME2 | -
arm_HMR_4420: (arm) | ADP + dATP -> pmet_HMR_4420 | mitochondria | - | NME1-NME2 or NME3 or NME4 or NME7 or NME6 or NME1 or NME2 | -
HMR_4420No1: (No1) | 1.9841e-07 prot_Q13232 [extracellular] + pmet_HMR_4420 [mitochondria] -> ATP [mitochondria] + dADP [mitochondria] | several | - | NME3 | -
HMR_4420No2: (No2) | 1.9841e-07 prot_O00746 [extracellular] + pmet_HMR_4420 [mitochondria] -> ATP [mitochondria] + dADP [mitochondria] | several | - | NME4 | -
HMR_4420No3: (No3) | 1.9841e-07 prot_Q9Y5B8 [extracellular] + pmet_HMR_4420 [mitochondria] -> ATP [mitochondria] + dADP [mitochondria] | several | - | NME7 | -
HMR_4420No4: (No4) | 1.9841e-07 prot_O75414 [extracellular] + pmet_HMR_4420 [mitochondria] -> ATP [mitochondria] + dADP [mitochondria] | several | - | NME6 | -
HMR_4420No5: (No5) | 1.9841e-07 prot_P15531 [extracellular] + pmet_HMR_4420 [mitochondria] -> ATP [mitochondria] + dADP [mitochondria] | several | - | NME1 | -
HMR_4420No6: (No6) | 1.9841e-07 prot_P22392 [extracellular] + pmet_HMR_4420 [mitochondria] -> ATP [mitochondria] + dADP [mitochondria] | several | - | NME2 | -
arm_HMR_4572: (arm) | ADP + dGTP -> pmet_HMR_4572 | mitochondria | - | NME1-NME2 or NME3 or NME4 or NME7 or NME6 or NME1 or NME2 | -
HMR_4572No1: (No1) | 1.9841e-07 prot_Q13232 [extracellular] + pmet_HMR_4572 [mitochondria] -> ATP [mitochondria] + dGDP [mitochondria] | several | - | NME3 | -
HMR_4572No2: (No2) | 1.9841e-07 prot_O00746 [extracellular] + pmet_HMR_4572 [mitochondria] -> ATP [mitochondria] + dGDP [mitochondria] | several | - | NME4 | -
HMR_4572No3: (No3) | 1.9841e-07 prot_Q9Y5B8 [extracellular] + pmet_HMR_4572 [mitochondria] -> ATP [mitochondria] + dGDP [mitochondria] | several | - | NME7 | -
HMR_4572No4: (No4) | 1.9841e-07 prot_O75414 [extracellular] + pmet_HMR_4572 [mitochondria] -> ATP [mitochondria] + dGDP [mitochondria] | several | - | NME6 | -
HMR_4572No5: (No5) | 1.9841e-07 prot_P15531 [extracellular] + pmet_HMR_4572 [mitochondria] -> ATP [mitochondria] + dGDP [mitochondria] | several | - | NME1 | -
HMR_4572No6: (No6) | 1.9841e-07 prot_P22392 [extracellular] + pmet_HMR_4572 [mitochondria] -> ATP [mitochondria] + dGDP [mitochondria] | several | - | NME2 | -
arm_HMR_4002_REV: (reversible) (arm) | AMP + ATP -> pmet_HMR_4002_REV | cytosol | - | AK2 or AK6 or AK1 or AK3 or AK9 or AK4 | -
HMR_4002_REVNo1: (reversible) (No1) | 3.1584e-07 prot_P54819 [extracellular] + pmet_HMR_4002_REV [cytosol] -> 2 ADP [cytosol] | several | - | AK2 | -
HMR_4002_REVNo2: (reversible) (No2) | 3.1584e-07 prot_Q9Y3D8 [extracellular] + pmet_HMR_4002_REV [cytosol] -> 2 ADP [cytosol] | several | - | AK6 | -
HMR_4002_REVNo3: (reversible) (No3) | 3.1584e-07 prot_P00568 [extracellular] + pmet_HMR_4002_REV [cytosol] -> 2 ADP [cytosol] | several | - | AK1 | -
HMR_4002_REVNo4: (reversible) (No4) | 2.3742e-06 prot_Q9UIJ7 [extracellular] + pmet_HMR_4002_REV [cytosol] -> 2 ADP [cytosol] | several | - | AK3 | -
HMR_4002_REVNo5: (reversible) (No5) | 1.0522e-06 prot_Q5TCS8 [extracellular] + pmet_HMR_4002_REV [cytosol] -> 2 ADP [cytosol] | several | - | AK9 | -
HMR_4002_REVNo6: (reversible) (No6) | 1.0522e-06 prot_P27144 [extracellular] + pmet_HMR_4002_REV [cytosol] -> 2 ADP [cytosol] | several | - | AK4 | -
arm_HMR_4004_REV: (reversible) (arm) | AMP + ATP -> pmet_HMR_4004_REV | mitochondria | - | AK2 or AK6 or AK1 or AK3 or AK9 or AK4 | -
HMR_4004_REVNo1: (reversible) (No1) | 3.1584e-07 prot_P54819 [extracellular] + pmet_HMR_4004_REV [mitochondria] -> 2 ADP [mitochondria] | several | - | AK2 | -
HMR_4004_REVNo2: (reversible) (No2) | 3.1584e-07 prot_Q9Y3D8 [extracellular] + pmet_HMR_4004_REV [mitochondria] -> 2 ADP [mitochondria] | several | - | AK6 | -
HMR_4004_REVNo3: (reversible) (No3) | 3.1584e-07 prot_P00568 [extracellular] + pmet_HMR_4004_REV [mitochondria] -> 2 ADP [mitochondria] | several | - | AK1 | -
HMR_4004_REVNo4: (reversible) (No4) | 2.3742e-06 prot_Q9UIJ7 [extracellular] + pmet_HMR_4004_REV [mitochondria] -> 2 ADP [mitochondria] | several | - | AK3 | -
HMR_4004_REVNo5: (reversible) (No5) | 1.0522e-06 prot_Q5TCS8 [extracellular] + pmet_HMR_4004_REV [mitochondria] -> 2 ADP [mitochondria] | several | - | AK9 | -
HMR_4004_REVNo6: (reversible) (No6) | 1.0522e-06 prot_P27144 [extracellular] + pmet_HMR_4004_REV [mitochondria] -> 2 ADP [mitochondria] | several | - | AK4 | -
arm_HMR_4016_REV: (reversible) (arm) | ATP + GDP -> pmet_HMR_4016_REV | cytosol | - | NME1-NME2 or NME3 or NME4 or NME7 or NME6 or NME1 or NME2 | -
HMR_4016_REVNo1: (reversible) (No1) | 1.0522e-06 prot_Q13232 [extracellular] + pmet_HMR_4016_REV [cytosol] -> ADP [cytosol] + GTP [cytosol] | several | - | NME3 | -
HMR_4016_REVNo2: (reversible) (No2) | 1.0522e-06 prot_O00746 [extracellular] + pmet_HMR_4016_REV [cytosol] -> ADP [cytosol] + GTP [cytosol] | several | - | NME4 | -
HMR_4016_REVNo3: (reversible) (No3) | 1.0522e-06 prot_Q9Y5B8 [extracellular] + pmet_HMR_4016_REV [cytosol] -> ADP [cytosol] + GTP [cytosol] | several | - | NME7 | -
HMR_4016_REVNo4: (reversible) (No4) | 1.0522e-06 prot_O75414 [extracellular] + pmet_HMR_4016_REV [cytosol] -> ADP [cytosol] + GTP [cytosol] | several | - | NME6 | -
HMR_4016_REVNo5: (reversible) (No5) | 1.0522e-06 prot_P15531 [extracellular] + pmet_HMR_4016_REV [cytosol] -> ADP [cytosol] + GTP [cytosol] | several | - | NME1 | -
HMR_4016_REVNo6: (reversible) (No6) | 1.0522e-06 prot_P22392 [extracellular] + pmet_HMR_4016_REV [cytosol] -> ADP [cytosol] + GTP [cytosol] | several | - | NME2 | -
arm_HMR_4018_REV: (reversible) (arm) | ATP + GDP -> pmet_HMR_4018_REV | mitochondria | - | NME1-NME2 or NME3 or NME4 or NME7 or NME6 or NME1 or NME2 | -
HMR_4018_REVNo1: (reversible) (No1) | 1.0522e-06 prot_Q13232 [extracellular] + pmet_HMR_4018_REV [mitochondria] -> ADP [mitochondria] + GTP [mitochondria] | several | - | NME3 | -
HMR_4018_REVNo2: (reversible) (No2) | 1.0522e-06 prot_O00746 [extracellular] + pmet_HMR_4018_REV [mitochondria] -> ADP [mitochondria] + GTP [mitochondria] | several | - | NME4 | -
HMR_4018_REVNo3: (reversible) (No3) | 1.0522e-06 prot_Q9Y5B8 [extracellular] + pmet_HMR_4018_REV [mitochondria] -> ADP [mitochondria] + GTP [mitochondria] | several | - | NME7 | -
HMR_4018_REVNo4: (reversible) (No4) | 1.0522e-06 prot_O75414 [extracellular] + pmet_HMR_4018_REV [mitochondria] -> ADP [mitochondria] + GTP [mitochondria] | several | - | NME6 | -
HMR_4018_REVNo5: (reversible) (No5) | 1.0522e-06 prot_P15531 [extracellular] + pmet_HMR_4018_REV [mitochondria] -> ADP [mitochondria] + GTP [mitochondria] | several | - | NME1 | -
HMR_4018_REVNo6: (reversible) (No6) | 1.0522e-06 prot_P22392 [extracellular] + pmet_HMR_4018_REV [mitochondria] -> ADP [mitochondria] + GTP [mitochondria] | several | - | NME2 | -
arm_HMR_4486: (arm) | glucose + ITP -> pmet_HMR_4486 | cytosol | - | HKDC1 or HK2 | -
HMR_4486No1: (No1) | 2.7503e-06 prot_Q2TB90 [extracellular] + pmet_HMR_4486 [cytosol] -> glucose-6-phosphate [cytosol] + IDP [cytosol] | several | - | HKDC1 | -
arm_HMR_4291_REV: (reversible) (arm) | ATP + IDP -> pmet_HMR_4291_REV | cytosol | - | NME1-NME2 or NME3 or NME4 or NME7 or NME6 or NME1 or NME2 | -
HMR_4291_REVNo1: (reversible) (No1) | 1.0522e-06 prot_Q13232 [extracellular] + pmet_HMR_4291_REV [cytosol] -> ADP [cytosol] + ITP [cytosol] | several | - | NME3 | -
arm_HMR_4488: (arm) | fructose + ITP -> pmet_HMR_4488 | cytosol | - | HKDC1 or HK2 | -
HMR_4488No1: (No1) | 2.7503e-06 prot_Q2TB90 [extracellular] + pmet_HMR_4488 [cytosol] -> fructose-6-phosphate [cytosol] + IDP [cytosol] | several | - | HKDC1 | -
HMR_4488No2: (No2) | 2.7503e-06 prot_P52789 [extracellular] + pmet_HMR_4488 [cytosol] -> fructose-6-phosphate [cytosol] + IDP [cytosol] | several | - | HK2 | -
arm_HMR_4492: (arm) | ITP + mannose -> pmet_HMR_4492 | cytosol | - | HKDC1 or HK2 | -
HMR_4492No1: (No1) | 2.7503e-06 prot_Q2TB90 [extracellular] + pmet_HMR_4492 [cytosol] -> IDP [cytosol] + mannose-6-phosphate [cytosol] | several | - | HKDC1 | -
HMR_4492No2: (No2) | 2.7503e-06 prot_P52789 [extracellular] + pmet_HMR_4492 [cytosol] -> IDP [cytosol] + mannose-6-phosphate [cytosol] | several | - | HK2 | -
arm_HMR_4495: (arm) | glucosamine + ITP -> pmet_HMR_4495 | cytosol | - | HKDC1 or HK2 | -
HMR_4495No1: (No1) | 2.7503e-06 prot_Q2TB90 [extracellular] + pmet_HMR_4495 [cytosol] -> glucosamine-6-phosphate [cytosol] + IDP [cytosol] | several | - | HKDC1 | -
HMR_4495No2: (No2) | 2.7503e-06 prot_P52789 [extracellular] + pmet_HMR_4495 [cytosol] -> glucosamine-6-phosphate [cytosol] + IDP [cytosol] | several | - | HK2 | -
arm_HMR_4291: (arm) | ADP + ITP -> pmet_HMR_4291 | cytosol | - | NME1-NME2 or NME3 or NME4 or NME7 or NME6 or NME1 or NME2 | -
HMR_4291No1: (No1) | 1.9841e-07 prot_Q13232 [extracellular] + pmet_HMR_4291 [cytosol] -> ATP [cytosol] + IDP [cytosol] | several | - | NME3 | -
HMR_4291No2: (No2) | 1.9841e-07 prot_O00746 [extracellular] + pmet_HMR_4291 [cytosol] -> ATP [cytosol] + IDP [cytosol] | several | - | NME4 | -
HMR_4291No3: (No3) | 1.9841e-07 prot_Q9Y5B8 [extracellular] + pmet_HMR_4291 [cytosol] -> ATP [cytosol] + IDP [cytosol] | several | - | NME7 | -
HMR_4291No4: (No4) | 1.9841e-07 prot_O75414 [extracellular] + pmet_HMR_4291 [cytosol] -> ATP [cytosol] + IDP [cytosol] | several | - | NME6 | -
HMR_4291No5: (No5) | 1.9841e-07 prot_P15531 [extracellular] + pmet_HMR_4291 [cytosol] -> ATP [cytosol] + IDP [cytosol] | several | - | NME1 | -
HMR_4291No6: (No6) | 1.9841e-07 prot_P22392 [extracellular] + pmet_HMR_4291 [cytosol] -> ATP [cytosol] + IDP [cytosol] | several | - | NME2 | -
HMR_4291_REVNo2: (reversible) (No2) | 1.0522e-06 prot_O00746 [extracellular] + pmet_HMR_4291_REV [cytosol] -> ADP [cytosol] + ITP [cytosol] | several | - | NME4 | -
HMR_4291_REVNo3: (reversible) (No3) | 1.0522e-06 prot_Q9Y5B8 [extracellular] + pmet_HMR_4291_REV [cytosol] -> ADP [cytosol] + ITP [cytosol] | several | - | NME7 | -
HMR_4291_REVNo4: (reversible) (No4) | 1.0522e-06 prot_O75414 [extracellular] + pmet_HMR_4291_REV [cytosol] -> ADP [cytosol] + ITP [cytosol] | several | - | NME6 | -
HMR_4291_REVNo5: (reversible) (No5) | 1.0522e-06 prot_P15531 [extracellular] + pmet_HMR_4291_REV [cytosol] -> ADP [cytosol] + ITP [cytosol] | several | - | NME1 | -
HMR_4291_REVNo6: (reversible) (No6) | 1.0522e-06 prot_P22392 [extracellular] + pmet_HMR_4291_REV [cytosol] -> ADP [cytosol] + ITP [cytosol] | several | - | NME2 | -
HMR_4486No2: (No2) | 2.7503e-06 prot_P52789 [extracellular] + pmet_HMR_4486 [cytosol] -> glucose-6-phosphate [cytosol] + IDP [cytosol] | several | - | HK2 | -
HMR_6602No1: (No1) | H2O2 [cytosol] + urate [cytosol] + 2.9026e-07 prot_P30041 [extracellular] -> alloxan [cytosol] + urea [cytosol] | several | - | PRDX6 | -
HMR_6602_REVNo1: (reversible) (No1) | alloxan [cytosol] + urea [cytosol] + 1.3275e-08 prot_P30041 [extracellular] -> H2O2 [cytosol] + urate [cytosol] | several | - | PRDX6 | -
HMR_6603No1: (No1) | H2O2 + urate + 2.9026e-07 prot_P30041 -> alloxan + urea | extracellular | - | PRDX6 | -
HMR_6603_REVNo1: (reversible) (No1) | alloxan + urea + 1.3275e-08 prot_P30041 -> H2O2 + urate | extracellular | - | PRDX6 | -